results_no_weight_file (opencobra/cobratoolbox): ethylene biosynthesis II (microbes)
Organism: Escherichia coli str. K-12 substr. MG1655
3 reactions.
The model file names no subsystems; reactions are grouped by the subsystem or pathway that their identifiers have in BiGG, VMH, KEGG or MetaCyc, so a group may be only a fragment of its pathway.

1. L-arginine,2-oxoglutarate:oxygen oxidoreductase ((3S)-hydroxylating) (R09363)
   akg + arg-L + O2 ⇌ CO2 + succ + (2S,3S)-3-Hydroxyarginine  (cytosol)

2. L-arginine,2-oxoglutarate:oxygen oxidoreductase ((3S)-hydroxylating) (R09363_e)
   akg + arg-L + O2 ⇌ CO2 + succ + (2S,3S)-3-Hydroxyarginine  (extracellular space)

3. L-arginine,2-oxoglutarate:oxygen oxidoreductase ((3S)-hydroxylating) (R09363_p)
   akg + arg-L + O2 ⇌ CO2 + succ + (2S,3S)-3-Hydroxyarginine  (periplasm)